One subsystem of SRR9220134.asm1 (Gibbons-Lab/2021_microbiome_course_data), a genome-scale metabolic model of an organism or community that the file does not name: 3 reactions and 2 genes.
The model file names no subsystems; reactions are grouped by the subsystem or pathway that their identifiers have in BiGG, VMH, KEGG or MetaCyc, so a group may be only a fragment of its pathway.

1. GDOCBIK
   Adenosyl cobinamide + GTP ⇌ Adenosyl cobinamide phosphate + GDP + H+  (cytosol)
   Genes: k141_10_33

2. SAMU3
   S-Adenosyl-L-methionine + 7 H+ + Uroporphyrinogen III → S-Adenosyl-L-homocysteine + Precorrin-1  (cytosol)
   Genes: k141_178_31

3. ALMPC
   S-Adenosyl-L-methionine + Precorrin-1 → S-Adenosyl-L-homocysteine + Dihydrosirohydrochlorin + 8 H+  (cytosol)
   Genes: k141_178_31

Genes: k141_178_31, k141_10_33

Subsystem: Vitamin B12 and protoheme metabolism